# Cardiolipin Biosynthesis CL(i-13:0/a-13:0/i-13:0/i-20:0) (SMP0055403, PW056320)

Organism: Homo sapiens
Category: Disease

## Summary
Cardiolipin (CL) is an important component of the inner mitochondrial membrane where it constitutes about 20% of the total lipid composition. It is essential for the optimal function of numerous enzymes that are involved in mitochondrial energy metabolism. (Wikipedia) Cardiolipin biosynthesis occurs mainly in the mitochondria, but there also exists an alternative synthesis route for CDP-diacylglycerol that takes place in the endoplasmic reticulum. This second route may supplement this pathway. All membrane-localized enzymes are coloured dark green in the image. First, dihydroxyacetone phosphate (or glycerone phosphate) from glycolysis is used by the cytosolic enzyme glycerol-3-phosphate dehydrogenase [NAD(+)] to synthesize sn-glycerol 3-phosphate. Second, the mitochondrial outer membrane enzyme glycerol-3-phosphate acyltransferase esterifies an acyl-group to the sn-1 position of sn-glycerol 3-phosphate to form 1-acyl-sn-glycerol 3-phosphate (lysophosphatidic acid or LPA). Third, the enzyme 1-acyl-sn-glycerol-3-phosphate acyltransferase converts LPA into phosphatidic acid (PA or 1,2-diacyl-sn-glycerol 3-phosphate) by esterifying an acyl-group to the sn-2 position of the glycerol backbone. PA is then transferred to the inner mitochondrial membrane to continue cardiolipin synthesis. Fourth, magnesium-dependent phosphatidate cytidylyltransferase catalyzes the conversion of PA into CDP-diacylglycerol. Fifth, CDP-diacylglycerol--glycerol-3-phosphate 3-phosphatidyltransferase synthesizes phosphatidylglycerophosphate (PGP). Sixth, phosphatidylglycerophosphatase and protein-tyrosine phosphatase dephosphorylates PGP to form phosphatidylglycerol (PG). Last, cardiolipin synthase catalyzes the synthesis of cardiolipin by transferring a phosphatidyl group from a second CDP-diacylglycerol to PG. It requires a divalent metal cation cofactor. Newly synthesized cardiolipins undergo remodeling, a process carried out by the enzyme tafazzin. A mutated tafazzin gene disrupts this post-synthetic remodeling and causes Barth syndrome (BTHS), an X-linked human disease (PMID: 16973164). BTHS patients seem to lack acyl specificity and consequently, many potential cardiolipin species can exist (PMID: 16226238).

## Reactions and transport
1. NADH + Dihydroxyacetone phosphate + Hydrogen Ion => NAD + Glycerol 3-phosphate; catalyst: Glycerol-3-phosphate dehydrogenase [NAD(+)], cytoplasmic (GPD1)
2. Isotridecanoyl-CoA + Glycerol 3-phosphate => Coenzyme A + LPA(i-13:0/0:0); catalyst: Glycerol-3-phosphate acyltransferase 1, mitochondrial (GPAM)
3. Anteisotridecanoyl-CoA + LPA(i-13:0/0:0) => Coenzyme A + PA(i-13:0/a-13:0); catalyst: 1-acyl-sn-glycerol-3-phosphate acyltransferase epsilon (AGPAT5)
4. Cytidine triphosphate + PA(i-13:0/a-13:0) => CDP-DG(i-13:0/a-13:0) + Pyrophosphate; catalyst: Phosphatidate cytidylyltransferase 2 (CDS2); EC 2.7.7.41
5. CDP-DG(i-13:0/a-13:0) + Glycerol 3-phosphate => Cytidine monophosphate + PGP(i-13:0/a-13:0); catalyst: CDP-diacylglycerol--glycerol-3-phosphate 3-phosphatidyltransferase, mitochondrial (PGS1); EC 2.7.8.5
6. PGP(i-13:0/a-13:0) + Water => PG(i-13:0/a-13:0) + Phosphate; catalyst: Phosphatidylglycerophosphatase and protein-tyrosine phosphatase 1 (PTPMT1)
7. PG(i-13:0/a-13:0) + CDP-DG(i-13:0/i-20:0) => Cytidine monophosphate + CL(i-13:0/a-13:0/i-13:0/i-20:0); catalyst: Cardiolipin synthase (CRLS1)

## Linked pathways
Glycolysis via Dihydroxyacetone phosphate

## Proteins
Phosphatidate cytidylyltransferase 2 (CDS2, O95674); Cardiolipin synthase (CRLS1, Q9UJA2); CDP-diacylglycerol--glycerol-3-phosphate 3-phosphatidyltransferase, mitochondrial (PGS1, Q32NB8); Glycerol-3-phosphate acyltransferase 1, mitochondrial (GPAM, Q9HCL2); Glycerol-3-phosphate dehydrogenase [NAD(+)], cytoplasmic (GPD1, P21695); Phosphatidylglycerophosphatase and protein-tyrosine phosphatase 1 (PTPMT1, Q8WUK0); 1-acyl-sn-glycerol-3-phosphate acyltransferase epsilon (AGPAT5, Q9NUQ2)

## Metabolites
Anteisotridecanoyl-CoA; CDP-DG(i-13:0/a-13:0); CDP-DG(i-13:0/i-20:0); CL(i-13:0/a-13:0/i-13:0/i-20:0); Coenzyme A; Cytidine monophosphate; Cytidine triphosphate; Dihydroxyacetone phosphate; Glycerol 3-phosphate; Hydrogen Ion; Isotridecanoyl-CoA; LPA(i-13:0/0:0); NAD; NADH; PA(i-13:0/a-13:0); PG(i-13:0/a-13:0); PGP(i-13:0/a-13:0); Phosphate; Pyrophosphate; Water

## References
PMID 16678169, PMID 21173190, PMID 22409430, PMID 18238778, PMID 16460752, PMID 24549054, PMID 7772607, PMID 14702039, PMID 17974005